FuL2_transposed_filled_constrained (YahyaFarooqi/AntiGEM): Membrane Lipid Metabolism
Organism: Bacillus subtilis subsp. subtilis str. 168
17 reactions and 10 genes.
The model file names no subsystems; reactions are grouped by the subsystem or pathway that their identifiers have in BiGG, VMH, KEGG or MetaCyc, so a group may be only a fragment of its pathway.

- Acetyl-CoA + Butanoyl-CoA → 3-Oxohexanoyl-CoA + CoA in the cytosol. Acetyl-CoA C-acyltransferase (butanoyl-CoA) (r) (EC 2.3.1.9, 2.3.1.16), encoded by fadA. Rhea 31114, 31113; KEGG R01177; MetaNetX MNXR95196.
- 3-Oxohexanoyl-CoA + H+ + NADH → (S)-3-Hydroxyhexanoyl-CoA + NAD+ in the cytosol. 3-hydroxyacyl-CoA dehydrogenase (3-oxohexanoyl-CoA) (EC 1.1.1.35, 1.1.1.211), encoded by fadN. Rhea 31145, 31144; KEGG R04748; MetaNetX MNXR100543.
- (S)-3-Hydroxyhexanoyl-CoA → H2O + Trans-Hex-2-enoyl-CoA in the cytosol. 3-hydroxyacyl-CoA dehydratase (3-hydroxyhexanoyl-CoA) (EC 4.2.1.17, 4.2.1.74), encoded by fadB or ldeF. Rhea 30548, 30547; KEGG R04749; MetaNetX MNXR97886.
- Acetyl-CoA + Hexanoyl-CoA (n-C6:0CoA) → 3-Oxooctanoyl-CoA + CoA in the cytosol. Acetyl-CoA C-acyltransferase (hexanoyl-CoA) (r) (EC 2.3.1.9), encoded by fadA. MetaNetX MNXR95197.
- 3-Oxooctanoyl-CoA + H+ + NADH → (S)-3-Hydroxyoctanoyl-CoA + NAD+ in the cytosol. 3-hydroxyacyl-CoA dehydrogenase (3-oxooctanoyl-CoA) (EC 1.1.1.35, 1.1.1.211), encoded by fadN. Rhea 31196, 31198; KEGG R04745; MetaNetX MNXR100544.
- (S)-3-Hydroxyoctanoyl-CoA → H2O + Trans-Oct-2-enoyl-CoA in the cytosol. 3-hydroxyacyl-CoA dehydratase (3-hydroxyoctanoyl-CoA) (EC 4.2.1.17, 4.2.1.74), encoded by ldeF or fadB. Rhea 31202, 31200; KEGG R04746; MetaNetX MNXR97888.
- Acetyl-CoA + Octanoyl-CoA (n-C8:0CoA) → 3-Oxodecanoyl-CoA + CoA in the cytosol. Acetyl-CoA C-acyltransferase (octanoyl-CoA) (r) (EC 2.3.1.9, 2.3.1.16), encoded by fadA. Rhea 31087, 31089; KEGG R03778; MetaNetX MNXR95198.
- 3-Oxodecanoyl-CoA + H+ + NADH → (S)-3-Hydroxydecanoyl-CoA + NAD+ in the cytosol. 3-hydroxyacyl-CoA dehydrogenase (3-oxodecanoyl-CoA) (EC 1.1.1.35, 1.1.1.211), encoded by fadN. Rhea 31190, 31187; KEGG R04743; MetaNetX MNXR100545.
- (S)-3-Hydroxydecanoyl-CoA → Trans-Dec-2-enoyl-CoA + H2O in the cytosol. 3-hydroxyacyl-CoA dehydratase (3-hydroxydecanoyl-CoA) (EC 4.2.1.17, 4.2.1.74), encoded by ldeF or fadB. Rhea 31193, 31191; KEGG R04744; MetaNetX MNXR97889.
- Acetyl-CoA + Tetradecanoyl-CoA (n-C14:0CoA) → 3-Oxohexadecanoyl-CoA + CoA in the cytosol. Acetyl-CoA C-acyltransferase (tetradecanoyl-CoA) (r) (EC 2.3.1.9, 2.3.1.16, 2.3.1.155), encoded by fadA. Rhea 18163, 18164; KEGG R03991; MetaNetX MNXR95203.
- 3-Oxohexadecanoyl-CoA + H+ + NADH → (S)-3-Hydroxyhexadecanoyl-CoA + NAD+ in the cytosol. 3-hydroxyacyl-CoA dehydrogenase (3-oxohexadecanoyl-CoA) (EC 1.1.1.35, 1.1.1.211), encoded by fadN. Rhea 31161, 31160; KEGG R04737; MetaNetX MNXR100548.
- (S)-3-Hydroxyhexadecanoyl-CoA → H2O + Trans-Hexadec-2-enoyl-CoA in the cytosol. 3-hydroxyacyl-CoA dehydratase (3-hydroxyhexadecanoyl-CoA) (EC 4.2.1.17, 4.2.1.74), encoded by ldeF or fadB. Rhea 31163, 31166; KEGG R04738; MetaNetX MNXR97892.
- 2 Acetyl-CoA → Acetoacetyl-CoA + CoA in the cytosol. Acetyl-CoA C-acetyltransferase (EC 2.3.1.9), encoded by mmgA. Rhea 21038, 21037; KEGG R00238; MetaNetX MNXR95194.
- Acetyl-CoA + ATP + Bicarbonate → ADP + H+ + Malonyl CoA + Phosphate in the cytosol. Acetyl-CoA carboxylase (EC 6.4.1.2), encoded by accA and accD and accB and accC and birA. Rhea 11308, 11311; KEGG R00742; MetaNetX MNXR95219.
- 3-Oxododecanoyl-CoA + H+ + NADH → (S)-3-Hydroxydodecanoyl-CoA + NAD+ in the cytosol. 3-hydroxyacyl-CoA dehydrogenase (3-oxododecanoyl-CoA) (EC 1.1.1.35, 1.1.1.211), encoded by fadN. Rhea 31182, 31181; KEGG R04741; MetaNetX MNXR100546.
- 3-Oxotetradecanoyl-CoA + H+ + NADH → (S)-3-Hydroxytetradecanoyl-CoA + NAD+ in the cytosol. 3-hydroxyacyl-CoA dehydrogenase (3-oxotetradecanoyl-CoA) (EC 1.1.1.35, 1.1.1.211), encoded by fadN. Rhea 31169, 31167; KEGG R04739; MetaNetX MNXR100547.
- (S)-3-Hydroxytetradecanoyl-CoA → H2O + Trans-Tetradec-2-enoyl-CoA in the cytosol. 3-hydroxyacyl-CoA dehydratase (3-hydroxytetradecanoyl-CoA) (EC 4.2.1.17, 4.2.1.74), encoded by ldeF or fadB. Rhea 31173, 31171; KEGG R04740; MetaNetX MNXR97891.